Carotenoid biosynthesis in Methylobacterium radiotolerans JCM 2831
Subsystem of KBase model GCF_000019725.1, a genome-scale metabolic model of Methylobacterium radiotolerans JCM 2831. It holds 3 reactions and 4 genes.
The model file names no subsystems; reactions are grouped by the subsystem or pathway that their identifiers have in BiGG, VMH, KEGG or MetaCyc, so a group may be only a fragment of its pathway.

reaction | equation | compartment | EC | gene rule | PMID
Geranylgeranyl-diphosphate:geranylgeranyl-diphosphate geranylgeranyltransferase | 2 Geranylgeranyl diphosphate -> PPi + H+ + Prephytoene diphosphate | cytosol | 2.5.1.32, 2.5.1.99 | hpnC [MRAD2831_RS58765] and MRAD2831_RS46075 and hpnD [MRAD2831_RS58770] and MRAD2831_RS43255 | -
prephytoene diphosphate:geranylgeranyl-diphosphate geranylgeranyltransferase | Prephytoene diphosphate -> PPi + H+ + 15-cis-Phytoene | cytosol | 2.5.1.32 | hpnC [MRAD2831_RS58765] and MRAD2831_RS46075 and hpnD [MRAD2831_RS58770] and MRAD2831_RS43255 | -
prephytoene diphosphate:geranylgeranyl-diphosphate geranylgeranyltransferase | Prephytoene diphosphate -> PPi + H+ + Phytoene | cytosol | 2.5.1.32 | hpnC [MRAD2831_RS58765] and MRAD2831_RS46075 and hpnD [MRAD2831_RS58770] and MRAD2831_RS43255 | -